One subsystem of Path2Models BMID000000140983, a genome-scale metabolic model of Escherichia coli (strain K12 / MC4100 / BW2952): 16 reactions and 25 genes.
The model assigns no subsystems; reactions are grouped by the KEGG pathway of their KEGG reaction, so a group may be only a fragment of its pathway. Arrows are two-way because the pipeline did not curate directions.

1. Acetyl-CoA:acetyl-CoA C-acetyltransferase, EC 2.3.1.16, 2.3.1.9
   CoA + acetoacetyl-CoA(4-) <-> 2 acetyl-CoA(4-)  (intracellular)
   Genes: BWG_1998 or BWG_2580
   KEGG R00238

2. 1-Deoxy-D-xylulose-5-phosphate pyruvate-lyase (carboxylating), EC 2.2.1.7
   H(+) + pyruvate + D-glyceraldehyde 3-phosphate <-> CO(2) + 1-deoxy-D-xylulose 5-phosphate(2-)  (intracellular)
   Genes: BWG_0302 or MetaCyc_GI18_314_MONOMER
   KEGG R05636

3. 1-Deoxy-D-xylulose-5-phosphate isomeroreductase, EC 1.1.1.267
   H(+) + NADPH + 1-deoxy-D-xylulose 5-phosphate(2-) <-> 2-C-methyl-D-erythritol 4-phosphate(2-) + NADP(+)  (intracellular)
   Genes: BWG_0165 or MetaCyc_GI18_169_MONOMER
   KEGG R05688

4. CTP: 2-C-Methyl-D-erythritol 4-phosphate cytidylyltransferase, EC 2.7.7.60
   H(+) + diphosphate(3-) + 4-CDP-2-C-methyl-D-erythritol(2-) <-> H(+) + 2-C-methyl-D-erythritol 4-phosphate(2-) + CTP(3-)  (intracellular)
   Genes: BWG_2483 or MetaCyc_GI18_2579_MONOMER
   KEGG R05633

5. dimethyallyl diphosphate:NADP+ oxidoreductase, EC 1.17.1.2
   Dimethylallyl diphosphate + H2O + NADP(+) <-> H(+) + NADPH + 1-hydroxy-2-methyl-2-(E)-butenyl 4-diphosphate  (intracellular)
   Genes: BWG_0027 or MetaCyc_GI18_29_MONOMER
   KEGG R07219

6. (E)-4-hydroxy-3-methylbut-2-en-1-yl-diphosphate:oxidized ferredoxin oxidoreductase (hydrating), EC 1.17.7.1
   H(+) + 2-C-methyl-D-erythritol 2,4-cyclic diphosphate(2-) + 2 reduced ferredoxin <-> 2 oxidized ferredoxin + H2O + 1-hydroxy-2-methyl-2-(E)-butenyl 4-diphosphate  (intracellular)
   Genes: BWG_2279 or MetaCyc_GI18_2357_MONOMER
   KEGG R08689

7. R08210, EC 1.17.1.2
   Dimethylallyl diphosphate + H2O + NAD(+) <-> H(+) + NADH(2-) + 1-hydroxy-2-methyl-2-(E)-butenyl 4-diphosphate  (intracellular)
   Genes: BWG_0027
   KEGG R08210

8. isopentenyl-diphosphate:NAD(P)+ oxidoreductase, EC 1.17.1.2
   H2O + NADP(+) + Isopentenyl diphosphate <-> H(+) + NADPH + 1-hydroxy-2-methyl-2-(E)-butenyl 4-diphosphate  (intracellular)
   Genes: BWG_0027 or MetaCyc_GI18_29_MONOMER
   KEGG R05884

9. isopentenyl-diphosphate:NAD+ oxidoreductase, EC 1.17.1.2
   H2O + NAD(+) + Isopentenyl diphosphate <-> H(+) + NADH(2-) + 1-hydroxy-2-methyl-2-(E)-butenyl 4-diphosphate  (intracellular)
   Genes: BWG_0027
   KEGG R08209

10. ATP:4-(Cytidine 5'-diphospho)-2-C-methyl-D-erythritol 2-phosphotransferase, EC 2.7.1.148
   H(+) + 4-CDP-2-C-methyl-D-erythritol 2-phosphate + ADP <-> 4-CDP-2-C-methyl-D-erythritol(2-) + ATP  (intracellular)
   Genes: BWG_1033 or MetaCyc_GI18_1070_MONOMER
   KEGG R05634

11. 2-Phospho-4-(cytidine 5'-diphospho)-2-C-methyl-D-erythritol CMP-lyase (cyclizing), EC 4.6.1.12
   4-CDP-2-C-methyl-D-erythritol 2-phosphate <-> 2-C-methyl-D-erythritol 2,4-cyclic diphosphate(2-) + CMP  (intracellular)
   Genes: BWG_2482 or MetaCyc_GI18_2578_MONOMER
   KEGG R05637

12. Isopentenyl-diphosphate delta3-delta2-isomerase, EC 5.3.3.2
   Dimethylallyl diphosphate <-> Isopentenyl diphosphate  (intracellular)
   Genes: BWG_2614 or MetaCyc_GI18_2718_MONOMER
   KEGG R01123

13. GPPSYN-RXN, EC 2.5.1.1, 2.5.1.10, 2.5.1.29
   Dimethylallyl diphosphate + Isopentenyl diphosphate <-> Geranyl diphosphate + diphosphate(3-)  (intracellular)
   Genes: BWG_0303 or MetaCyc_GI18_315_MONOMER
   KEGG R01658

14. Geranyl-diphosphate:isopentenyl-diphosphate geranyltrans-transferase, EC 2.5.1.1, 2.5.1.10, 2.5.1.29
   Geranyl diphosphate + Isopentenyl diphosphate <-> diphosphate(3-) + Farnesyl diphosphate  (intracellular)
   Genes: BWG_0303 or MetaCyc_GI18_315_MONOMER
   KEGG R02003

15. (2E,6E)-farnesyl-diphosphate:isopentenyl-diphosphate cistransferase (adding 8 isopentenyl units), EC 2.5.1.31
   Farnesyl diphosphate + 8 Isopentenyl diphosphate <-> 8 diphosphate(3-) + Undecaprenyl diphosphate  (intracellular)
   Genes: BWG_0166 or MetaCyc_GI18_4065_MONOMER or MetaCyc_GI18_4163_MONOMER
   KEGG R06447

16. (2E,6E)-farnesyl-diphosphate:isopentenyl-diphosphate farnesyltranstransferase (adding 5 isopentenyl units), EC 2.5.1.90
   Farnesyl diphosphate + 5 Isopentenyl diphosphate <-> 5 diphosphate(3-) + all-trans-Octaprenyl diphosphate  (intracellular)
   Genes: BWG_2889 or MetaCyc_GI18_3005_MONOMER
   KEGG R09248

Genes: BWG_1998, BWG_2580, BWG_0302, MetaCyc_GI18_314_MONOMER, BWG_0165, MetaCyc_GI18_169_MONOMER, BWG_2483, MetaCyc_GI18_2579_MONOMER, BWG_1033, MetaCyc_GI18_1070_MONOMER, BWG_2482, MetaCyc_GI18_2578_MONOMER, BWG_2279, MetaCyc_GI18_2357_MONOMER, BWG_0027, MetaCyc_GI18_29_MONOMER, BWG_2614, MetaCyc_GI18_2718_MONOMER, BWG_0303, MetaCyc_GI18_315_MONOMER, BWG_0166, MetaCyc_GI18_4065_MONOMER, MetaCyc_GI18_4163_MONOMER, BWG_2889, MetaCyc_GI18_3005_MONOMER

Subsystem: Terpenoid backbone biosynthesis